Nicotinate and nicotinamide metabolism in Acinetobacter baumannii TYTH-1
Subsystem of Path2Models BMID000000142674, a genome-scale metabolic model of Acinetobacter baumannii TYTH-1. It holds 15 reactions and 16 genes.
The model assigns no subsystems; reactions are grouped by the KEGG pathway of their KEGG reaction, so a group may be only a fragment of its pathway. Arrows are two-way because the pipeline did not curate directions.

reaction | equation | compartment | EC | gene rule | PMID
MNXR60407_i: L-aspartate:NADP+ oxidoreductase (deaminating) | H(+) + H(+) + Iminoaspartate + NADPH ⇌ L-aspartate(1-) + NADP(+) | intracellular | 1.4.1.21 | M3Q_1254 or M3Q_3036 | -
MNXR55081_i: L-aspartate:NAD+ oxidoreductase (deaminating) | H(+) + H(+) + NADH(2-) + Iminoaspartate ⇌ L-aspartate(1-) + NAD(+) | intracellular | 1.4.1.21 | M3Q_1254 or M3Q_3036 | -
MNXR55085_i: L-aspartate:oxygen oxidoreductase | H(+) + hydrogen peroxide + Iminoaspartate ⇌ dioxygen + L-aspartate(1-) | intracellular | 1.4.3.16 | M3Q_3036 or M3Q_1254 | -
MNXR33034_i: Deamido-NAD+:L-glutamine amido-ligase (AMP-forming) | H2O + ATP + deamido-NAD(2-) + L-glutamine zwitterion ⇌ H(+) + diphosphate(3-) + AMP + NAD(+) + L-glutamate | intracellular | 6.3.1.5, 6.3.5.1 | M3Q_1055 | -
MNXR3745_i: NAD+ phosphohydrolase | H2O + NAD(+) ⇌ 2 H(+) + AMP + beta-nicotinamide D-ribonucleotide | intracellular | 3.6.1.22, 3.6.1.9, 6.5.1.2 | M3Q_1474 | -
MNXR15016_i: Nicotinamide ribonucleotide phosphohydrolase | H2O + beta-nicotinamide D-ribonucleotide ⇌ beta-nicotinamide D-riboside + phosphate | intracellular | 3.1.3.5 | M3Q_2146 or M3Q_2944 | -
MNXR3759_i: ATP:NAD+ 2'-phosphotransferase | H(+) + NADP(+) + ADP ⇌ ATP + NAD(+) | intracellular | 2.7.1.23 | M3Q_2748 or M3Q_2797 or M3Q_815 or M3Q_816 or M3Q_817 | -
MNXR3771_i: NADPH:NAD+ oxidoreductase | NADPH + NAD(+) ⇌ NADH(2-) + NADP(+) | intracellular | 1.6.1.1, 1.6.1.2 | M3Q_2797 or M3Q_815 or M3Q_816 or M3Q_817 or M3Q_2748 | -
MNXR3769_i: deamido-NAD+:ammonia ligase (AMP-forming) | H(+) + diphosphate(3-) + AMP + NAD(+) ⇌ NH4(+) + ATP + deamido-NAD(2-) | intracellular | 6.3.1.5, 6.3.5.1 | M3Q_1055 | -
MNXR1659_i: Deamino-NAD+ nucleotidohydrolase | H2O + deamido-NAD(2-) ⇌ 2 H(+) + AMP + nicotinate beta-D-ribonucleotide | intracellular | 3.6.1.22, 3.6.1.9 | M3Q_1474 | -
MNXR55770_i: Nicotinate-nucleotide:pyrophosphate phosphoribosyltransferase (carboxylating) | 2 H(+) + 5-phosphoribosyl diphosphate + quinolinate(2-) ⇌ diphosphate(3-) + CO(2) + nicotinate beta-D-ribonucleotide | intracellular | 2.4.2.19 | M3Q_276 | -
MNXR3870_i: Nicotinate D-ribonucleotide phosphohydrolase | nicotinate beta-D-ribonucleotide + H2O ⇌ beta-D-ribosylnicotinate + phosphate | intracellular | 3.1.3.5 | M3Q_2146 or M3Q_2944 | -
MNXR55749_i: Nicotinate D-ribonucleotide:diphosphate phosphoribosyltransferase | H(+) + nicotinate + 5-phosphoribosyl diphosphate ⇌ diphosphate(3-) + nicotinate beta-D-ribonucleotide | intracellular | 2.4.2.11 | M3Q_127 | -
MNXR3835_i: Nicotinamide amidohydrolase | H2O + nicotinamide ⇌ NH4(+) + nicotinate | intracellular | 3.5.1.19 | M3Q_162 or M3Q_420 | -
MNXR55871_i: glycerone phosphate:iminosuccinate alkyltransferase (cyclizing) | Iminoaspartate + glycerone phosphate ⇌ 2 H2O + quinolinate(2-) + phosphate | intracellular | 2.5.1.72 | M3Q_903 | -